One subsystem of FSW8-bin-3 (celawson87/reverseEcology), a genome-scale metabolic model of an organism or community that the file does not name: 11 reactions and 12 genes.
The model file names no subsystems; reactions are grouped by the subsystem or pathway that their identifiers have in BiGG, VMH, KEGG or MetaCyc, so a group may be only a fragment of its pathway.

1. (S)-malate:NAD+ oxidoreductase, EC 1.1.1.299, 1.1.1.37
   NAD + L-Malate ⇌ NADH + Oxaloacetate + H+  (cytosol)
   Genes: FSW8-bin-3_CDS_1870 or FSW8-bin-3_CDS_1870

2. acetyl CoA oxaloacetate C acetyltransferase thioester hydrolysing, EC 2.3.3.1, 2.3.3.16, 2.3.3.3
   H2O + Acetyl-CoA + Oxaloacetate → CoA + H+ + Citrate  (cytosol)
   Genes: (FSW8-bin-3_CDS_2331 or FSW8-bin-3_CDS_2330) or (FSW8-bin-3_CDS_2990 or FSW8-bin-3_CDS_2991)

3. citrate hydro lyase cis aconitate forming, EC 4.2.1.3, 4.2.1.4
   Citrate ⇌ H2O + cis-Aconitate  (cytosol)
   Genes: FSW8-bin-3_CDS_2378

4. isocitrate hydro lyase cis aconitate forming, EC 4.2.1.3
   Isocitrate ⇌ H2O + cis-Aconitate  (cytosol)
   Genes: FSW8-bin-3_CDS_2378

5. Succinate:CoA ligase (ADP-forming), EC 6.2.1.5
   ATP + CoA + Succinate ⇌ ADP + Phosphate + Succinyl-CoA  (cytosol)
   Genes: FSW8-bin-3_CDS_1864 and FSW8-bin-3_CDS_1863

6. succinyl-CoA:enzyme N6-(dihydrolipoyl)lysine S-succinyltransferase, EC 2.3.1.61
   Succinyl-CoA + Dihydrolipoamide ⇌ CoA + S-Succinyldihydrolipoamide  (cytosol)
   Genes: FSW8-bin-3_CDS_3151

7. 3-Carboxy-1-hydroxypropyl-ThPP:lipoamde, EC 1.2.4.2
   Lipoamide + 3-Carboxy-1-hydroxypropyl-ThPP ⇌ TPP + S-Succinyldihydrolipoamide  (cytosol)
   Genes: FSW8-bin-3_CDS_3151 or FSW8-bin-3_CDS_2504

8. 2-Oxoglutarate:Thiamin diphosphate 2-oxidoreductase(decarboxylating, EC 1.2.4.2
   2-Oxoglutarate + TPP + H+ → CO2 + 3-Carboxy-1-hydroxypropyl-ThPP  (cytosol)
   Genes: FSW8-bin-3_CDS_2504 or FSW8-bin-3_CDS_3151

9. S malate hydro lyase fumarate forming, EC 4.2.1.2
   L-Malate ⇌ H2O + Fumarate  (cytosol)
   Genes: FSW8-bin-3_CDS_3108

10. Isocitrate:NADP+ oxidoreductase (decarboxylating), EC 1.1.1.42
   NADP + Isocitrate ⇌ NADPH + H+ + Oxalosuccinate  (cytosol)
   Genes: FSW8-bin-3_CDS_1871

11. oxalosuccinate carboxy lyase 2 oxoglutarate forming, EC 1.1.1.42, 4.1.1.-
   H+ + Oxalosuccinate → CO2 + 2-Oxoglutarate  (cytosol)
   Genes: FSW8-bin-3_CDS_1871

Subsystem: Citrate cycle (TCA cycle)